Lactobacillus parabuchneri strain FAM21835 (Tjmoutinho/Lactobacillus): Ether lipid metabolism
Organism: Lentilactobacillus parabuchneri
4 reactions and 2 genes.
The model file names no subsystems; reactions are grouped by the subsystem or pathway that their identifiers have in BiGG, VMH, KEGG or MetaCyc, so a group may be only a fragment of its pathway.

1. rxn07266 (rxn07266_c), EC 2.7.8.2
   CDPcholine + 1-Alkyl-2-acylglycerol <-> CMP + H+ + 1-Radyl-2-acyl-sn-glycero-3-phosphocholine  (cytosol)
   Genes: 152331_._24_._peg_._1051

2. rxn07261 (rxn07261_c), EC 2.7.8.1
   CMP + 2 H+ + Plasmenylethanolamine <-> CDPethanolamine + 1-Alkenyl-2-acylglycerol  (cytosol)
   Genes: 152331_._24_._peg_._191

3. CDPethanolamine:1-alkyl-2-acylglycerol ethanolaminephosphotransferase (rxn07100_c), EC 2.7.8.1
   CDPethanolamine + 1-Alkyl-2-acylglycerol <-> CMP + 2 H+ + 1-Alkyl-2-acylglycerophosphoethanolamine  (cytosol)
   Genes: 152331_._24_._peg_._191

4. CDP-choline:1-alkyl-2-acetylglycerol cholinephosphotransferase (rxn06652_c), EC 2.7.8.2
   CDPcholine + 1-Alkyl-2-acetyl-sn-glycerol <-> CMP + H+ + 2-Acetyl-1-alkyl-sn-glycero-3-phosphocholine  (cytosol)
   Genes: 152331_._24_._peg_._1051

Genes: 152331_._24_._peg_._1051, 152331_._24_._peg_._191